Model Exported from COBRA Toolbox (lzh0321/dMORP-different-pH): 3. Lipid metabolism (part 4 of 11)
Organism: an organism or community that the file does not name
1529 reactions and 554 genes.

- Acetyl-CoA [cytoplasm] + Octanoyl-CoA [cytoplasm] + 8.17619 prot-A0A8B4BYB3 [unknownCompartment3] -> 3-Oxodecanoyl-CoA [cytoplasm] + CoA [cytoplasm]. Octanoyl-CoA:acetyl-CoA C-acyltransferase, encoded by SAMN02745208_01978.
- 3-Oxodecanoyl-CoA [cytoplasm] + CoA [cytoplasm] + 0.773423 prot-A0A8B4BYB3 [unknownCompartment3] -> Acetyl-CoA [cytoplasm] + Octanoyl-CoA [cytoplasm]. Octanoyl-CoA:acetyl-CoA C-acyltransferase (reversible), encoded by SAMN02745208_01978.
- Acetyl-CoA [cytoplasm] + Octanoyl-CoA [cytoplasm] + 8.09722 prot-A0A8B4BX50 [unknownCompartment3] -> 3-Oxodecanoyl-CoA [cytoplasm] + CoA [cytoplasm]. Octanoyl-CoA:acetyl-CoA C-acyltransferase, encoded by SAMN02745208_01581.
- 3-Oxodecanoyl-CoA [cytoplasm] + CoA [cytoplasm] + 0.765953 prot-A0A8B4BX50 [unknownCompartment3] -> Acetyl-CoA [cytoplasm] + Octanoyl-CoA [cytoplasm]. Octanoyl-CoA:acetyl-CoA C-acyltransferase (reversible), encoded by SAMN02745208_01581.
- Acetyl-CoA [cytoplasm] + Lauroyl-CoA [cytoplasm] + 8.17619 prot-A0A8B4BYB3 [unknownCompartment3] -> 3-Oxotetradecanoyl-CoA [cytoplasm] + CoA [cytoplasm]. Lauroyl-CoA:acetyl-CoA C-acyltransferase, encoded by SAMN02745208_01978.
- 3-Oxotetradecanoyl-CoA [cytoplasm] + CoA [cytoplasm] + 0.773423 prot-A0A8B4BYB3 [unknownCompartment3] -> Acetyl-CoA [cytoplasm] + Lauroyl-CoA [cytoplasm]. Lauroyl-CoA:acetyl-CoA C-acyltransferase (reversible), encoded by SAMN02745208_01978.
- Acetyl-CoA [cytoplasm] + Lauroyl-CoA [cytoplasm] + 8.09722 prot-A0A8B4BX50 [unknownCompartment3] -> 3-Oxotetradecanoyl-CoA [cytoplasm] + CoA [cytoplasm]. Lauroyl-CoA:acetyl-CoA C-acyltransferase, encoded by SAMN02745208_01581.
- 3-Oxotetradecanoyl-CoA [cytoplasm] + CoA [cytoplasm] + 0.765953 prot-A0A8B4BX50 [unknownCompartment3] -> Acetyl-CoA [cytoplasm] + Lauroyl-CoA [cytoplasm]. Lauroyl-CoA:acetyl-CoA C-acyltransferase (reversible), encoded by SAMN02745208_01581.
- Acetyl-CoA [cytoplasm] + Decanoyl-CoA [cytoplasm] + 8.17619 prot-A0A8B4BYB3 [unknownCompartment3] -> 3-Oxododecanoyl-CoA [cytoplasm] + CoA [cytoplasm]. Decanoyl-CoA:acetyl-CoA C-acyltransferase, encoded by SAMN02745208_01978.
- 3-Oxododecanoyl-CoA [cytoplasm] + H+ [cytoplasm] + NADH [cytoplasm] + 0.0173377 prot-A0A8B4BW45 [unknownCompartment3] -> (S)-3-Hydroxydodecanoyl-CoA [cytoplasm] + NAD [cytoplasm]. (S)-3-Hydroxydodecanoyl-CoA:NAD+ oxidoreductase (reversible), encoded by SAMN02745208_02428.
- (S)-3-Hydroxydodecanoyl-CoA [cytoplasm] + NAD [cytoplasm] + 0.000194335 prot-A0A8B4BW45 [unknownCompartment3] -> 3-Oxododecanoyl-CoA [cytoplasm] + H+ [cytoplasm] + NADH [cytoplasm]. (S)-3-Hydroxydodecanoyl-CoA:NAD+ oxidoreductase, encoded by SAMN02745208_02428.
- 3-Oxododecanoyl-CoA [cytoplasm] + H+ [cytoplasm] + NADH [cytoplasm] + 0.0475272 prot-A0A8B4BV79 [unknownCompartment3] -> (S)-3-Hydroxydodecanoyl-CoA [cytoplasm] + NAD [cytoplasm]. (S)-3-Hydroxydodecanoyl-CoA:NAD+ oxidoreductase (reversible), encoded by SAMN02745208_01977.
- (S)-3-Hydroxydodecanoyl-CoA [cytoplasm] + NAD [cytoplasm] + 0.000532723 prot-A0A8B4BV79 [unknownCompartment3] -> 3-Oxododecanoyl-CoA [cytoplasm] + H+ [cytoplasm] + NADH [cytoplasm]. (S)-3-Hydroxydodecanoyl-CoA:NAD+ oxidoreductase, encoded by SAMN02745208_01977.
- 3-Oxododecanoyl-CoA [cytoplasm] + CoA [cytoplasm] + 0.773423 prot-A0A8B4BYB3 [unknownCompartment3] -> Acetyl-CoA [cytoplasm] + Decanoyl-CoA [cytoplasm]. Decanoyl-CoA:acetyl-CoA C-acyltransferase (reversible), encoded by SAMN02745208_01978.
- Acetyl-CoA [cytoplasm] + Decanoyl-CoA [cytoplasm] + 8.09722 prot-A0A8B4BX50 [unknownCompartment3] -> 3-Oxododecanoyl-CoA [cytoplasm] + CoA [cytoplasm]. Decanoyl-CoA:acetyl-CoA C-acyltransferase, encoded by SAMN02745208_01581.
- 3-Oxododecanoyl-CoA [cytoplasm] + CoA [cytoplasm] + 0.765953 prot-A0A8B4BX50 [unknownCompartment3] -> Acetyl-CoA [cytoplasm] + Decanoyl-CoA [cytoplasm]. Decanoyl-CoA:acetyl-CoA C-acyltransferase (reversible), encoded by SAMN02745208_01581.
- Acetyl-CoA [cytoplasm] + Hexanoyl-CoA [cytoplasm] + 8.17619 prot-A0A8B4BYB3 [unknownCompartment3] -> 3-Oxooctanoyl-CoA [cytoplasm] + CoA [cytoplasm]. Hexanoyl-CoA:acetyl-CoA C-acyltransferase, encoded by SAMN02745208_01978.
- 3-Oxooctanoyl-CoA [cytoplasm] + CoA [cytoplasm] + 0.773423 prot-A0A8B4BYB3 [unknownCompartment3] -> Acetyl-CoA [cytoplasm] + Hexanoyl-CoA [cytoplasm]. Hexanoyl-CoA:acetyl-CoA C-acyltransferase (reversible), encoded by SAMN02745208_01978.
- Acetyl-CoA [cytoplasm] + Hexanoyl-CoA [cytoplasm] + 8.09722 prot-A0A8B4BX50 [unknownCompartment3] -> 3-Oxooctanoyl-CoA [cytoplasm] + CoA [cytoplasm]. Hexanoyl-CoA:acetyl-CoA C-acyltransferase, encoded by SAMN02745208_01581.
- 3-Oxooctanoyl-CoA [cytoplasm] + CoA [cytoplasm] + 0.765953 prot-A0A8B4BX50 [unknownCompartment3] -> Acetyl-CoA [cytoplasm] + Hexanoyl-CoA [cytoplasm]. Hexanoyl-CoA:acetyl-CoA C-acyltransferase (reversible), encoded by SAMN02745208_01581.
- Acetyl-CoA [cytoplasm] + Butanoyl-CoA [cytoplasm] + 5.44193 prot-A0A8B4BUV8 [unknownCompartment3] -> 3-Oxohexanoyl-CoA [cytoplasm] + CoA [cytoplasm]. butanoyl-CoA:acetyl-CoA C-butanoyltransferase, encoded by SAMN02745208_01843.
- 3-Oxohexanoyl-CoA [cytoplasm] + H+ [cytoplasm] + NADH [cytoplasm] + 0.0173377 prot-A0A8B4BW45 [unknownCompartment3] -> (S)-Hydroxyhexanoyl-CoA [cytoplasm] + NAD [cytoplasm]. (S)-Hydroxyhexanoyl-CoA:NAD+ oxidoreductase (reversible), encoded by SAMN02745208_02428.
- (S)-Hydroxyhexanoyl-CoA [cytoplasm] + NAD [cytoplasm] + 0.000194335 prot-A0A8B4BW45 [unknownCompartment3] -> 3-Oxohexanoyl-CoA [cytoplasm] + H+ [cytoplasm] + NADH [cytoplasm]. (S)-Hydroxyhexanoyl-CoA:NAD+ oxidoreductase, encoded by SAMN02745208_02428.
- 3-Oxohexanoyl-CoA [cytoplasm] + H+ [cytoplasm] + NADH [cytoplasm] + 0.0475272 prot-A0A8B4BV79 [unknownCompartment3] -> (S)-Hydroxyhexanoyl-CoA [cytoplasm] + NAD [cytoplasm]. (S)-Hydroxyhexanoyl-CoA:NAD+ oxidoreductase (reversible), encoded by SAMN02745208_01977.
- (S)-Hydroxyhexanoyl-CoA [cytoplasm] + NAD [cytoplasm] + 0.000532723 prot-A0A8B4BV79 [unknownCompartment3] -> 3-Oxohexanoyl-CoA [cytoplasm] + H+ [cytoplasm] + NADH [cytoplasm]. (S)-Hydroxyhexanoyl-CoA:NAD+ oxidoreductase, encoded by SAMN02745208_01977.
- 3-Oxohexanoyl-CoA [cytoplasm] + CoA [cytoplasm] + 0.387392 prot-A0A8B4BUV8 [unknownCompartment3] -> Acetyl-CoA [cytoplasm] + Butanoyl-CoA [cytoplasm]. butanoyl-CoA:acetyl-CoA C-butanoyltransferase (reversible), encoded by SAMN02745208_01843.
- Acetyl-CoA [cytoplasm] + Butanoyl-CoA [cytoplasm] + 5.47593 prot-A0A8B4BSG3 [unknownCompartment3] -> 3-Oxohexanoyl-CoA [cytoplasm] + CoA [cytoplasm]. butanoyl-CoA:acetyl-CoA C-butanoyltransferase, encoded by SAMN02745208_00991.
- 3-Oxohexanoyl-CoA [cytoplasm] + CoA [cytoplasm] + 0.389812 prot-A0A8B4BSG3 [unknownCompartment3] -> Acetyl-CoA [cytoplasm] + Butanoyl-CoA [cytoplasm]. butanoyl-CoA:acetyl-CoA C-butanoyltransferase (reversible), encoded by SAMN02745208_00991.
- Acetyl-CoA [cytoplasm] + Butanoyl-CoA [cytoplasm] + 5.45079 prot-A0A8B4BYB3 [unknownCompartment3] -> 3-Oxohexanoyl-CoA [cytoplasm] + CoA [cytoplasm]. butanoyl-CoA:acetyl-CoA C-butanoyltransferase, encoded by SAMN02745208_01978.
- 3-Oxohexanoyl-CoA [cytoplasm] + CoA [cytoplasm] + 0.388023 prot-A0A8B4BYB3 [unknownCompartment3] -> Acetyl-CoA [cytoplasm] + Butanoyl-CoA [cytoplasm]. butanoyl-CoA:acetyl-CoA C-butanoyltransferase (reversible), encoded by SAMN02745208_01978.
- Acetyl-CoA [cytoplasm] + Butanoyl-CoA [cytoplasm] + 5.39815 prot-A0A8B4BX50 [unknownCompartment3] -> 3-Oxohexanoyl-CoA [cytoplasm] + CoA [cytoplasm]. butanoyl-CoA:acetyl-CoA C-butanoyltransferase, encoded by SAMN02745208_01581.
- 3-Oxohexanoyl-CoA [cytoplasm] + CoA [cytoplasm] + 0.384275 prot-A0A8B4BX50 [unknownCompartment3] -> Acetyl-CoA [cytoplasm] + Butanoyl-CoA [cytoplasm]. butanoyl-CoA:acetyl-CoA C-butanoyltransferase (reversible), encoded by SAMN02745208_01581.
- Acetyl-CoA [cytoplasm] + Tetradecanoyl-CoA [cytoplasm] + 8.17619 prot-A0A8B4BYB3 [unknownCompartment3] -> 3-Oxopalmitoyl-CoA [cytoplasm] + CoA [cytoplasm]. myristoyl-CoA:acetylCoA C-myristoyltransferase, encoded by SAMN02745208_01978.
- 3-Oxopalmitoyl-CoA [cytoplasm] + H+ [cytoplasm] + NADH [cytoplasm] + 0.0173377 prot-A0A8B4BW45 [unknownCompartment3] -> (S)-3-Hydroxyhexadecanoyl-CoA [cytoplasm] + NAD [cytoplasm]. (S)-3-Hydroxyhexadecanoyl-CoA:NAD+ oxidoreductase (reversible), encoded by SAMN02745208_02428.
- (S)-3-Hydroxyhexadecanoyl-CoA [cytoplasm] + NAD [cytoplasm] + 0.000194335 prot-A0A8B4BW45 [unknownCompartment3] -> 3-Oxopalmitoyl-CoA [cytoplasm] + H+ [cytoplasm] + NADH [cytoplasm]. (S)-3-Hydroxyhexadecanoyl-CoA:NAD+ oxidoreductase, encoded by SAMN02745208_02428.
- 3-Oxopalmitoyl-CoA [cytoplasm] + H+ [cytoplasm] + NADH [cytoplasm] + 0.0475272 prot-A0A8B4BV79 [unknownCompartment3] -> (S)-3-Hydroxyhexadecanoyl-CoA [cytoplasm] + NAD [cytoplasm]. (S)-3-Hydroxyhexadecanoyl-CoA:NAD+ oxidoreductase (reversible), encoded by SAMN02745208_01977.
- (S)-3-Hydroxyhexadecanoyl-CoA [cytoplasm] + NAD [cytoplasm] + 0.000532723 prot-A0A8B4BV79 [unknownCompartment3] -> 3-Oxopalmitoyl-CoA [cytoplasm] + H+ [cytoplasm] + NADH [cytoplasm]. (S)-3-Hydroxyhexadecanoyl-CoA:NAD+ oxidoreductase, encoded by SAMN02745208_01977.
- 3-Oxopalmitoyl-CoA [cytoplasm] + CoA [cytoplasm] + 0.773423 prot-A0A8B4BYB3 [unknownCompartment3] -> Acetyl-CoA [cytoplasm] + Tetradecanoyl-CoA [cytoplasm]. myristoyl-CoA:acetylCoA C-myristoyltransferase (reversible), encoded by SAMN02745208_01978.
- Acetyl-CoA [cytoplasm] + Tetradecanoyl-CoA [cytoplasm] + 8.09722 prot-A0A8B4BX50 [unknownCompartment3] -> 3-Oxopalmitoyl-CoA [cytoplasm] + CoA [cytoplasm]. myristoyl-CoA:acetylCoA C-myristoyltransferase, encoded by SAMN02745208_01581.
- 3-Oxopalmitoyl-CoA [cytoplasm] + CoA [cytoplasm] + 0.765953 prot-A0A8B4BX50 [unknownCompartment3] -> Acetyl-CoA [cytoplasm] + Tetradecanoyl-CoA [cytoplasm]. myristoyl-CoA:acetylCoA C-myristoyltransferase (reversible), encoded by SAMN02745208_01581.
- Acetyl-CoA [cytoplasm] + Glycine [cytoplasm] + 0.155287 prot_standard [unknownCompartment3] -> CoA [cytoplasm] + L-2-Amino-acetoacetate [cytoplasm]. Succinyl-CoA:glycine C-succinyl-transferase(decarboxylating), no gene assigned.
- CoA [cytoplasm] + L-2-Amino-acetoacetate [cytoplasm] + 0.155287 prot_standard [unknownCompartment3] -> Acetyl-CoA [cytoplasm] + Glycine [cytoplasm]. Succinyl-CoA:glycine C-succinyl-transferase(decarboxylating) (reversible), no gene assigned.
- Acetyl-CoA [cytoplasm] + L-Serine [cytoplasm] + 0.0341403 prot-A0A8B4BWF0 [unknownCompartment3] -> CoA [cytoplasm] + O-Acetyl-L-serine [cytoplasm]. serine O-acetyltransferase, encoded by SAMN02745208_02550.
- H2S [cytoplasm] + O-Acetyl-L-serine [cytoplasm] + 0.0394636 prot-A0A8B4BVF2 [unknownCompartment3] -> Acetate [cytoplasm] + L-Cysteine [cytoplasm]. O3-Acetyl-L-serine acetate-lyase (adding hydrogen sulfide), encoded by SAMN02745208_01003.
- ATP [cytoplasm] + Acetate [cytoplasm] + 0.00802889 prot-A0A8B4BSN4 [unknownCompartment3] -> ADP [cytoplasm] + Acetylphosphate [cytoplasm]. ATP:acetate phosphotransferase, encoded by SAMN02745208_00163.
- ADP [cytoplasm] + Acetylphosphate [cytoplasm] + 0.00353904 prot-A0A8B4BUC1 [unknownCompartment3] -> ATP [cytoplasm] + Acetate [cytoplasm]. ATP:acetate phosphotransferase (reversible), encoded by SAMN02745208_00881.
- ATP [cytoplasm] + Acetate [cytoplasm] + 0.00829315 prot-A0A8B4BUC1 [unknownCompartment3] -> ADP [cytoplasm] + Acetylphosphate [cytoplasm]. ATP:acetate phosphotransferase, encoded by SAMN02745208_00881.
- Acetylphosphate [cytoplasm] + H2O [cytoplasm] + 0.000307722 prot-A0A8B4BU16 [unknownCompartment3] -> Acetate [cytoplasm] + Phosphate [cytoplasm]. Acetyl phosphate phosphohydrolase, encoded by SAMN02745208_00758.
- Acetate [cytoplasm] + H+ [cytoplasm] + NADH [cytoplasm] + 0.0608854 prot-A0A8B4BWS1 [unknownCompartment3] -> Acetaldehyde [cytoplasm] + H2O [cytoplasm] + NAD [cytoplasm]. Acetaldehyde:NAD+ oxidoreductase, encoded by SAMN02745208_02379.
- Acetaldehyde [cytoplasm] + H+ [cytoplasm] + NADH [cytoplasm] + 0.00332421 prot-A0A8B4BWX8 [unknownCompartment3] -> Ethanol [cytoplasm] + NAD [cytoplasm]. ethanol:NAD+ oxidoreductase, encoded by SAMN02745208_02746.
- Ethanol [cytoplasm] + NAD [cytoplasm] + 0.00387824 prot-A0A8B4BWX8 [unknownCompartment3] -> Acetaldehyde [cytoplasm] + H+ [cytoplasm] + NADH [cytoplasm]. ethanol:NAD+ oxidoreductase (reversible), encoded by SAMN02745208_02746.
- Acetaldehyde [cytoplasm] + H+ [cytoplasm] + NADH [cytoplasm] + 0.00758333 prot-A0A8B4BUT8 [unknownCompartment3] -> Ethanol [cytoplasm] + NAD [cytoplasm]. ethanol:NAD+ oxidoreductase, encoded by SAMN02745208_01345.
- Ethanol [cytoplasm] + NAD [cytoplasm] + 0.00884722 prot-A0A8B4BUT8 [unknownCompartment3] -> Acetaldehyde [cytoplasm] + H+ [cytoplasm] + NADH [cytoplasm]. ethanol:NAD+ oxidoreductase (reversible), encoded by SAMN02745208_01345.
- Acetaldehyde [cytoplasm] + H+ [cytoplasm] + NADH [cytoplasm] + 0.0028977 prot-A0A8B4BVZ3 [unknownCompartment3] -> Ethanol [cytoplasm] + NAD [cytoplasm]. ethanol:NAD+ oxidoreductase, encoded by SAMN02745208_01201.
- Ethanol [cytoplasm] + NAD [cytoplasm] + 0.00338065 prot-A0A8B4BVZ3 [unknownCompartment3] -> Acetaldehyde [cytoplasm] + H+ [cytoplasm] + NADH [cytoplasm]. ethanol:NAD+ oxidoreductase (reversible), encoded by SAMN02745208_01201.
- Acetate [cytoplasm] + LL-2-6-Diaminopimelate [cytoplasm] + 1.82759 prot-A0A8B4BSM8 [unknownCompartment3] -> H2O [cytoplasm] + N-acetyl-LL-2-6-diaminopimelate [cytoplasm]. N6-Acetyl-LL-2,6-diaminoheptanedioate amidohydrolase (reversible), encoded by SAMN02745208_00433.
- H2O [cytoplasm] + N-acetyl-LL-2-6-diaminopimelate [cytoplasm] + 0.238989 prot-A0A8B4BSM8 [unknownCompartment3] -> Acetate [cytoplasm] + LL-2-6-Diaminopimelate [cytoplasm]. N6-Acetyl-LL-2,6-diaminoheptanedioate amidohydrolase, encoded by SAMN02745208_00433.
- Acetate [cytoplasm] + L-Homocysteine [cytoplasm] + Sulfite [cytoplasm] + Thioredoxin-disulfide [cytoplasm] + 0.108629 prot-A0A8B4BT62 [unknownCompartment3] -> O-Acetyl-L-homoserine [cytoplasm] + Thioredoxin [cytoplasm] + Thiosulfate [cytoplasm]. O-acetyl-L-homoserine acetate-lyase (L-homocysteine forming) (reversible), encoded by SAMN02745208_01240.
- H2S [cytoplasm] + O-Acetyl-L-homoserine [cytoplasm] + 1.85579 prot-A0A8B4BVG9 [unknownCompartment3] -> Acetate [cytoplasm] + L-Homocysteine [cytoplasm]. O-Acetyl-L-homoserine acetate-lyase (adding methanethiol), encoded by SAMN02745208_02202.
- Acetate [cytoplasm] + L-Homocysteine [cytoplasm] + Sulfite [cytoplasm] + Thioredoxin-disulfide [cytoplasm] + 0.106508 prot-A0A8B4BVG9 [unknownCompartment3] -> O-Acetyl-L-homoserine [cytoplasm] + Thioredoxin [cytoplasm] + Thiosulfate [cytoplasm]. O-acetyl-L-homoserine acetate-lyase (L-homocysteine forming) (reversible), encoded by SAMN02745208_02202.
- L-Cysteine [cytoplasm] + O-Acetyl-L-homoserine [cytoplasm] + 1.11233 prot-A0A8B4BT62 [unknownCompartment3] -> Acetate [cytoplasm] + Cystathionine [cytoplasm]. O-Acetyl-L-homoserine succinate-lyase (adding cysteine), encoded by SAMN02745208_01240.
- Acetate [cytoplasm] + L-Cysteine [cytoplasm] + Sulfite [cytoplasm] + Thioredoxin-disulfide [cytoplasm] + 0.00421915 prot-A0A8B4BVF2 [unknownCompartment3] -> O-Acetyl-L-serine [cytoplasm] + Thioredoxin [cytoplasm] + Thiosulfate [cytoplasm]. O3-acetyl-L-serine:thiosulfate 2-amino-2-carboxyethyltransferase (reducing, L-cysteine-forming); (reversible), encoded by SAMN02745208_01003.
- O-Acetyl-L-serine [cytoplasm] + Thioredoxin [cytoplasm] + Thiosulfate [cytoplasm] + 0.0394636 prot-A0A8B4BVF2 [unknownCompartment3] -> Acetate [cytoplasm] + L-Cysteine [cytoplasm] + Sulfite [cytoplasm] + Thioredoxin-disulfide [cytoplasm]. O3-acetyl-L-serine:thiosulfate 2-amino-2-carboxyethyltransferase (reducing, L-cysteine-forming);, encoded by SAMN02745208_01003.
- Acetate [cytoplasm] + L-Cysteine [cytoplasm] + Sulfite [cytoplasm] + Thioredoxin-disulfide [cytoplasm] + 0.00593894 prot-A0A8B4BVG9 [unknownCompartment3] -> O-Acetyl-L-serine [cytoplasm] + Thioredoxin [cytoplasm] + Thiosulfate [cytoplasm]. O3-acetyl-L-serine:thiosulfate 2-amino-2-carboxyethyltransferase (reducing, L-cysteine-forming); (reversible), encoded by SAMN02745208_02202.
- O-Acetyl-L-serine [cytoplasm] + Thioredoxin [cytoplasm] + Thiosulfate [cytoplasm] + 0.0555496 prot-A0A8B4BVG9 [unknownCompartment3] -> Acetate [cytoplasm] + L-Cysteine [cytoplasm] + Sulfite [cytoplasm] + Thioredoxin-disulfide [cytoplasm]. O3-acetyl-L-serine:thiosulfate 2-amino-2-carboxyethyltransferase (reducing, L-cysteine-forming);, encoded by SAMN02745208_02202.
- H2O [cytoplasm] + L-Cysteine [cytoplasm] + 17.6841 prot-A0A8B4BTN1 [unknownCompartment3] -> H2S [cytoplasm] + NH3 [cytoplasm] + Pyruvate [cytoplasm]. L-Cysteine L-homocysteine-lyase (deaminating), encoded by SAMN02745208_01239.
- 3 H2O [cytoplasm] + H2S [cytoplasm] + 3 NADP [cytoplasm] + 0.0296276 prot-A0A8B4BTP6 [unknownCompartment3] + 0.0309178 prot-A0A8B4BW33 [unknownCompartment3] -> 4 H+ [cytoplasm] + 3 NADPH [cytoplasm] + Sulfite [cytoplasm]. hydrogen-sulfide:NADP+ oxidoreductase, encoded by SAMN02745208_01562 and SAMN02745208_01563.
- 4 H+ [cytoplasm] + 3 NADPH [cytoplasm] + Sulfite [cytoplasm] + 0.0383007 prot-A0A8B4BTP6 [unknownCompartment3] + 0.0399685 prot-A0A8B4BW33 [unknownCompartment3] -> 3 H2O [cytoplasm] + H2S [cytoplasm] + 3 NADP [cytoplasm]. hydrogen-sulfide:NADP+ oxidoreductase (reversible), encoded by SAMN02745208_01562 and SAMN02745208_01563.
- 2-Oxobutyrate [cytoplasm] + H2S [cytoplasm] + NH3 [cytoplasm] + 8191.85 prot-A0A8B4BX28 [unknownCompartment3] -> H2O [cytoplasm] + L-Homocysteine [cytoplasm]. L-homocysteine hydrogen-sulfide-lyase (deaminating; 2-oxobutanoate-forming) (reversible), encoded by SAMN02745208_01929.
- L-Homocysteine [cytoplasm] + S-Adenosyl-L-methionine [cytoplasm] + 50.7515 prot-A0A8B4BV19 [unknownCompartment3] -> L-Methionine [cytoplasm] + S-Adenosyl-homocysteine [cytoplasm]. S-Adenosyl-L-methionine:L-homocysteine S-methyltransferase, encoded by SAMN02745208_01440.
- ATP [cytoplasm] + H2O [cytoplasm] + L-Methionine [cytoplasm] + 1.6227 prot-A0A8B4BSL0 [unknownCompartment3] -> PPi [cytoplasm] + Phosphate [cytoplasm] + S-Adenosyl-L-methionine [cytoplasm]. ATP:L-methione S-adenosyltransferase, encoded by SAMN02745208_00243.
- 2-Octaprenyl-6-methoxy-1-4-benzoquinone [cytoplasm] + S-Adenosyl-L-methionine [cytoplasm] + 17.9852 prot-A0A8B4BSV7 [unknownCompartment3] -> 2-Octaprenyl-3-methyl-6-methoxy-1-4-benzoquinone [cytoplasm] + S-Adenosyl-homocysteine [cytoplasm]. R0499, encoded by SAMN02745208_00338.
- H2O [cytoplasm] + S-Adenosyl-homocysteine [cytoplasm] + 0.953873 prot-A0A8B4BRX7 [unknownCompartment3] -> Adenine [cytoplasm] + S-Ribosyl-homocysteine [cytoplasm]. S-Adenosyl-L-homocysteine homocysteinylribohydrolase, encoded by SAMN02745208_00806.
- Adenine [cytoplasm] + H2O [cytoplasm] + 0.0916125 prot-A0A8B4BTC5 [unknownCompartment3] -> Hypoxanthine [cytoplasm] + NH3 [cytoplasm]. Adenine aminohydrolase, encoded by SAMN02745208_01316.
- Hypoxanthine [cytoplasm] + Ribose-1-phosphate [cytoplasm] + 0.0556255 prot-A0A8B4BTH8 [unknownCompartment3] -> Inosine [cytoplasm] + Phosphate [cytoplasm]. inosine:orthophosphate ribosyltransferase (reversible), encoded by SAMN02745208_01178.
- Inosine [cytoplasm] + Phosphate [cytoplasm] + 0.000252302 prot-A0A8B4BTH8 [unknownCompartment3] -> Hypoxanthine [cytoplasm] + Ribose-1-phosphate [cytoplasm]. inosine:orthophosphate ribosyltransferase, encoded by SAMN02745208_01178.
- Hypoxanthine [cytoplasm] + deoxyribose-1-phosphate [cytoplasm] + 0.0556255 prot-A0A8B4BTH8 [unknownCompartment3] -> Deoxyinosine [cytoplasm] + Phosphate [cytoplasm]. Deoxyinosine:orthophosphate ribosyltransferase (reversible), encoded by SAMN02745208_01178.
- Deoxyinosine [cytoplasm] + Phosphate [cytoplasm] + 0.062187 prot-A0A8B4BTH8 [unknownCompartment3] -> Hypoxanthine [cytoplasm] + deoxyribose-1-phosphate [cytoplasm]. Deoxyinosine:orthophosphate ribosyltransferase, encoded by SAMN02745208_01178.
- deoxyribose-1-phosphate [cytoplasm] + 0.0712219 prot-A0A8B4BT22 [unknownCompartment3] -> deoxyribose-5-phosphate [cytoplasm]. 2-deoxy-D-ribose 1-phosphate 1,5-phosphomutase, encoded by SAMN02745208_01176.
- deoxyribose-5-phosphate [cytoplasm] + 0.0119604 prot-A0A8B4BSD6 [unknownCompartment3] -> Acetaldehyde [cytoplasm] + Glyceraldehyde3-phosphate [cytoplasm]. 2-deoxy-D-ribose-5-phosphate acetaldehyde-lyase (D-glyceraldehyde-3-phosphate-forming), encoded by SAMN02745208_01174.
- D-Ribulose5-phosphate [cytoplasm] + Glyceraldehyde3-phosphate [cytoplasm] + L-Glutamine [cytoplasm] + 45.6037 prot-A0A8B4BWC1 [unknownCompartment3] + 68.9217 prot-A0A8B4BXI0 [unknownCompartment3] -> 3 H2O [cytoplasm] + L-Glutamate [cytoplasm] + Phosphate [cytoplasm] + Pyridoxal-phosphate [cytoplasm]. rxn05144, encoded by SAMN02745208_02515 and SAMN02745208_02516.
- L-Glutamate [cytoplasm] + 7.07261e-05 prot-A0A8B4BUL2 [unknownCompartment3] -> D-Glutamate [cytoplasm]. L-Glutamate racemase, encoded by SAMN02745208_01589.
- D-Glutamate [cytoplasm] + 0.00137904 prot-A0A8B4BUL2 [unknownCompartment3] -> L-Glutamate [cytoplasm]. L-Glutamate racemase (reversible), encoded by SAMN02745208_01589.
- L-Glutamate [cytoplasm] + Oxaloacetate [cytoplasm] + 0.0179979 prot-A0A8B4BZL2 [unknownCompartment3] -> 2-Oxoglutarate [cytoplasm] + L-Aspartate [cytoplasm]. L-Aspartate:2-oxoglutarate aminotransferase (reversible), encoded by SAMN02745208_02424.
- 2-Oxoglutarate [cytoplasm] + L-Aspartate [cytoplasm] + 0.0227521 prot-A0A8B4BZL2 [unknownCompartment3] -> L-Glutamate [cytoplasm] + Oxaloacetate [cytoplasm]. L-Aspartate:2-oxoglutarate aminotransferase, encoded by SAMN02745208_02424.
- L-Glutamate [cytoplasm] + Oxaloacetate [cytoplasm] + 0.0178147 prot-A0A8B4BQM8 [unknownCompartment3] -> 2-Oxoglutarate [cytoplasm] + L-Aspartate [cytoplasm]. L-Aspartate:2-oxoglutarate aminotransferase (reversible), encoded by SAMN02745208_00304.
- 2-Oxoglutarate [cytoplasm] + L-Aspartate [cytoplasm] + 0.0225204 prot-A0A8B4BQM8 [unknownCompartment3] -> L-Glutamate [cytoplasm] + Oxaloacetate [cytoplasm]. L-Aspartate:2-oxoglutarate aminotransferase, encoded by SAMN02745208_00304.
- 4-Oxobutanoate [cytoplasm] + L-Glutamate [cytoplasm] + 1.27287 prot-A0A8B4BRD9 [unknownCompartment3] -> 2-Oxoglutarate [cytoplasm] + GABA [cytoplasm]. 4-Aminobutanoate:2-oxoglutarate aminotransferase (reversible), encoded by SAMN02745208_00913.
- 2-Oxoglutarate [cytoplasm] + GABA [cytoplasm] + 0.29002 prot-A0A8B4BRD9 [unknownCompartment3] -> 4-Oxobutanoate [cytoplasm] + L-Glutamate [cytoplasm]. 4-Aminobutanoate:2-oxoglutarate aminotransferase, encoded by SAMN02745208_00913.
- 4-Oxobutanoate [cytoplasm] + H2O [cytoplasm] + NAD [cytoplasm] + 0.0805871 prot-A0A8B4BXY7 [unknownCompartment3] -> H+ [cytoplasm] + NADH [cytoplasm] + Succinate [cytoplasm]. succinate-semialdehyde:NAD+ oxidoreductase, encoded by SAMN02745208_01854.
- ATP [cytoplasm] + CoA [cytoplasm] + Succinate [cytoplasm] + 0.162721 prot-A0A8B4BUW0 [unknownCompartment3] + 0.123688 prot-A0A8B4BWX4 [unknownCompartment3] -> ADP [cytoplasm] + Phosphate [cytoplasm] + Succinyl-CoA [cytoplasm]. Succinate:CoA ligase (ADP-forming), encoded by SAMN02745208_01908 and SAMN02745208_01909.
- ADP [cytoplasm] + Phosphate [cytoplasm] + Succinyl-CoA [cytoplasm] + 0.0573977 prot-A0A8B4BUW0 [unknownCompartment3] + 0.0436291 prot-A0A8B4BWX4 [unknownCompartment3] -> ATP [cytoplasm] + CoA [cytoplasm] + Succinate [cytoplasm]. Succinate:CoA ligase (ADP-forming) (reversible), encoded by SAMN02745208_01908 and SAMN02745208_01909.
- Pyruvate [cytoplasm] + Succinate [cytoplasm] + 0.0886878 prot-A0A8B4BT10 [unknownCompartment3] -> Methylisocitrate [cytoplasm]. Methylisocitrate pyruvate-lyase (succinate-forming) (reversible), encoded by SAMN02745208_01364.
- Methylisocitrate [cytoplasm] + 0.0886878 prot-A0A8B4BT10 [unknownCompartment3] -> Pyruvate [cytoplasm] + Succinate [cytoplasm]. Methylisocitrate pyruvate-lyase (succinate-forming), encoded by SAMN02745208_01364.
- Pyruvate [cytoplasm] + TPP [cytoplasm] + 0.0235848 prot-A0A8B4BT43 [unknownCompartment3] + 0.0203561 prot-A0A8B4BTQ4 [unknownCompartment3] -> 2-Hydroxyethyl-ThPP [cytoplasm] + CO2 [cytoplasm]. pyruvate:thiamin diphosphate acetaldehydetransferase, encoded by SAMN02745208_00428 and SAMN02745208_00429.
- 2-Hydroxyethyl-ThPP [cytoplasm] + Pyruvate [cytoplasm] + 0.0436823 prot-A0A8B4BRA2 [unknownCompartment3] + 0.142241 prot-A0A8B4BTC7 [unknownCompartment3] + 0.141086 prot-A0A8B4BY59 [unknownCompartment3] -> (S)-2-Acetolactate [cytoplasm] + TPP [cytoplasm]. 2-Acetolactate pyruvate-lyase (carboxylating), encoded by SAMN02745208_00708 and SAMN02745208_02796 and SAMN02745208_00709.
- S-Acetyldihydrolipoamide [cytoplasm] + TPP [cytoplasm] + 0.0205498 prot-A0A8B4BU27 [unknownCompartment3] + 0.0208768 prot-A0A8B4BX40 [unknownCompartment3] -> 2-Hydroxyethyl-ThPP [cytoplasm] + Lipoamide [cytoplasm]. 2-(alpha-Hydroxyethyl)thiamine diphosphate:lipoamide (reversible), encoded by SAMN02745208_01570 and SAMN02745208_01571.
- 2-Hydroxyethyl-ThPP [cytoplasm] + Pyruvate [cytoplasm] + 0.0436823 prot-A0A8B4BRA2 [unknownCompartment3] + 0.142241 prot-A0A8B4BTC7 [unknownCompartment3] + 0.141086 prot-A0A8B4BY59 [unknownCompartment3] -> (S)-2-Acetolactate [cytoplasm] + TPP [cytoplasm]. 2-Acetolactate pyruvate-lyase (carboxylating) (reversible), encoded by SAMN02745208_02796 and SAMN02745208_00708 and SAMN02745208_00709.
- S-Acetyldihydrolipoamide [cytoplasm] + TPP [cytoplasm] + 0.0235848 prot-A0A8B4BT43 [unknownCompartment3] + 0.0203561 prot-A0A8B4BTQ4 [unknownCompartment3] -> 2-Hydroxyethyl-ThPP [cytoplasm] + Lipoamide [cytoplasm]. 2-(alpha-Hydroxyethyl)thiamine diphosphate:lipoamide (reversible), encoded by SAMN02745208_00428 and SAMN02745208_00429.
- 2-Methyl-1-hydroxypropyl-TPP [cytoplasm] + Lipoamide [cytoplasm] + 1.08242 prot-A0A8B4BVY0 [unknownCompartment3] + 1.05937 prot-A0A8B4BWX5 [unknownCompartment3] -> S-(2-Methylpropanoyl)-dihydrolipoamide [cytoplasm] + TPP [cytoplasm]. rxn07431, encoded by SAMN02745208_01510 and SAMN02745208_01509.
- CoA [cytoplasm] + S-(2-Methylpropanoyl)-dihydrolipoamide [cytoplasm] + 2.2191 prot-A0A8B4BTW1 [unknownCompartment3] -> Dihydrolipoamide [cytoplasm] + Isobutyryl-CoA [cytoplasm]. 2-methylpropanoyl-CoA:enzyme N6-(dihydrolipoyl)lysine (reversible), encoded by SAMN02745208_01508.
- Dihydrolipoamide [cytoplasm] + Isobutyryl-CoA [cytoplasm] + 2.60386 prot-A0A8B4BTW1 [unknownCompartment3] -> CoA [cytoplasm] + S-(2-Methylpropanoyl)-dihydrolipoamide [cytoplasm]. 2-methylpropanoyl-CoA:enzyme N6-(dihydrolipoyl)lysine, encoded by SAMN02745208_01508.
- S-(2-Methylpropanoyl)-dihydrolipoamide [cytoplasm] + TPP [cytoplasm] + 1.08242 prot-A0A8B4BVY0 [unknownCompartment3] + 1.05937 prot-A0A8B4BWX5 [unknownCompartment3] -> 2-Methyl-1-hydroxypropyl-TPP [cytoplasm] + Lipoamide [cytoplasm]. rxn07431 (reversible), encoded by SAMN02745208_01510 and SAMN02745208_01509.
- 3-Methyl-1-hydroxybutyl-TPP [cytoplasm] + Lipoamide [cytoplasm] + 1.08242 prot-A0A8B4BVY0 [unknownCompartment3] + 1.05937 prot-A0A8B4BWX5 [unknownCompartment3] -> S-(3-Methylbutanoyl)-dihydrolipoamide-E [cytoplasm] + TPP [cytoplasm]. rxn07433, encoded by SAMN02745208_01510 and SAMN02745208_01509.
- CoA [cytoplasm] + S-(3-Methylbutanoyl)-dihydrolipoamide-E [cytoplasm] + 2.2191 prot-A0A8B4BTW1 [unknownCompartment3] -> Dihydrolipoamide [cytoplasm] + Isovaleryl-CoA [cytoplasm]. 3-methylbutanoyl-CoA:enzyme N6-(dihydrolipoyl)lysine (reversible), encoded by SAMN02745208_01508.
- 2-Methylbutyryl-CoA [cytoplasm] + Dihydrolipoamide [cytoplasm] + 2.60386 prot-A0A8B4BTW1 [unknownCompartment3] -> CoA [cytoplasm] + S-(2-Methylbutanoyl)-dihydrolipoamide-E [cytoplasm]. (S)-2-methylbutanoyl-CoA:enzyme N6-(dihydrolipoyl)lysine, encoded by SAMN02745208_01508.
- CoA [cytoplasm] + S-(2-Methylbutanoyl)-dihydrolipoamide-E [cytoplasm] + 2.2191 prot-A0A8B4BTW1 [unknownCompartment3] -> 2-Methylbutyryl-CoA [cytoplasm] + Dihydrolipoamide [cytoplasm]. (S)-2-methylbutanoyl-CoA:enzyme N6-(dihydrolipoyl)lysine (reversible), encoded by SAMN02745208_01508.
- Dihydrolipoamide [cytoplasm] + Isovaleryl-CoA [cytoplasm] + 2.60386 prot-A0A8B4BTW1 [unknownCompartment3] -> CoA [cytoplasm] + S-(3-Methylbutanoyl)-dihydrolipoamide-E [cytoplasm]. 3-methylbutanoyl-CoA:enzyme N6-(dihydrolipoyl)lysine, encoded by SAMN02745208_01508.
- S-(3-Methylbutanoyl)-dihydrolipoamide-E [cytoplasm] + TPP [cytoplasm] + 1.08242 prot-A0A8B4BVY0 [unknownCompartment3] + 1.05937 prot-A0A8B4BWX5 [unknownCompartment3] -> 3-Methyl-1-hydroxybutyl-TPP [cytoplasm] + Lipoamide [cytoplasm]. rxn07433 (reversible), encoded by SAMN02745208_01510 and SAMN02745208_01509.
- 2-Methyl-1-hydroxybutyl-TPP [cytoplasm] + Lipoamide [cytoplasm] + 1.08242 prot-A0A8B4BVY0 [unknownCompartment3] + 1.05937 prot-A0A8B4BWX5 [unknownCompartment3] -> S-(2-Methylbutanoyl)-dihydrolipoamide-E [cytoplasm] + TPP [cytoplasm]. rxn07435, encoded by SAMN02745208_01510 and SAMN02745208_01509.
- S-(2-Methylbutanoyl)-dihydrolipoamide-E [cytoplasm] + TPP [cytoplasm] + 1.08242 prot-A0A8B4BVY0 [unknownCompartment3] + 1.05937 prot-A0A8B4BWX5 [unknownCompartment3] -> 2-Methyl-1-hydroxybutyl-TPP [cytoplasm] + Lipoamide [cytoplasm]. rxn07435 (reversible), encoded by SAMN02745208_01510 and SAMN02745208_01509.
- 3-Methyl-2-oxobutanoate [cytoplasm] + TPP [cytoplasm] + 1.08242 prot-A0A8B4BVY0 [unknownCompartment3] + 1.05937 prot-A0A8B4BWX5 [unknownCompartment3] -> 2-Methyl-1-hydroxypropyl-TPP [cytoplasm] + CO2 [cytoplasm]. rxn07430, encoded by SAMN02745208_01510 and SAMN02745208_01509.
- 4MOP [cytoplasm] + TPP [cytoplasm] + 1.08242 prot-A0A8B4BVY0 [unknownCompartment3] + 1.05937 prot-A0A8B4BWX5 [unknownCompartment3] -> 3-Methyl-1-hydroxybutyl-TPP [cytoplasm] + CO2 [cytoplasm]. rxn07432, encoded by SAMN02745208_01510 and SAMN02745208_01509.
- 3MOP [cytoplasm] + TPP [cytoplasm] + 1.08242 prot-A0A8B4BVY0 [unknownCompartment3] + 1.05937 prot-A0A8B4BWX5 [unknownCompartment3] -> 2-Methyl-1-hydroxybutyl-TPP [cytoplasm] + CO2 [cytoplasm]. rxn07434, encoded by SAMN02745208_01510 and SAMN02745208_01509.
- (S)-2-Acetolactate [cytoplasm] + TPP [cytoplasm] + 0.0436823 prot-A0A8B4BRA2 [unknownCompartment3] + 0.142241 prot-A0A8B4BTC7 [unknownCompartment3] + 0.141086 prot-A0A8B4BY59 [unknownCompartment3] -> 2-Hydroxyethyl-ThPP [cytoplasm] + Pyruvate [cytoplasm]. 2-Acetolactate pyruvate-lyase (carboxylating), encoded by SAMN02745208_02796 and SAMN02745208_00708 and SAMN02745208_00709.
- CoA [cytoplasm] + Pyruvate [cytoplasm] + 1.85434 prot-A0A8B4BS37 [unknownCompartment3] -> Acetyl-CoA [cytoplasm] + Formate [cytoplasm]. Acetyl-CoA:formate C-acetyltransferase, encoded by SAMN02745208_01061.
- Acetyl-CoA [cytoplasm] + Propanoyl-CoA [cytoplasm] + 8.17619 prot-A0A8B4BYB3 [unknownCompartment3] -> 2-Methylacetoacetyl-CoA [cytoplasm] + CoA [cytoplasm]. Propanoyl-CoA:acetyl-CoA C-acyltransferase, encoded by SAMN02745208_01978.
- 2-Methylacetoacetyl-CoA [cytoplasm] + CoA [cytoplasm] + 0.773423 prot-A0A8B4BYB3 [unknownCompartment3] -> Acetyl-CoA [cytoplasm] + Propanoyl-CoA [cytoplasm]. Propanoyl-CoA:acetyl-CoA C-acyltransferase (reversible), encoded by SAMN02745208_01978.
- Acetyl-CoA [cytoplasm] + Propanoyl-CoA [cytoplasm] + 8.09722 prot-A0A8B4BX50 [unknownCompartment3] -> 2-Methylacetoacetyl-CoA [cytoplasm] + CoA [cytoplasm]. Propanoyl-CoA:acetyl-CoA C-acyltransferase, encoded by SAMN02745208_01581.
- 2-Methylacetoacetyl-CoA [cytoplasm] + CoA [cytoplasm] + 0.765953 prot-A0A8B4BX50 [unknownCompartment3] -> Acetyl-CoA [cytoplasm] + Propanoyl-CoA [cytoplasm]. Propanoyl-CoA:acetyl-CoA C-acyltransferase (reversible), encoded by SAMN02745208_01581.
- Acetoacetyl-CoA [cytoplasm] + Acetyl-CoA [cytoplasm] + H2O [cytoplasm] + 2.59354 prot-A0A8B4BVE1 [unknownCompartment3] -> CoA [cytoplasm] + HMG-CoA [cytoplasm]. (S)-3-Hydroxy-3-methylglutaryl-CoA acetoacetyl-CoA-lyase, encoded by SAMN02745208_00992.
- HMG-CoA [cytoplasm] + 0.0983773 prot-A0A8B4BQR5 [unknownCompartment3] -> Acetoacetate [cytoplasm] + Acetyl-CoA [cytoplasm]. (S)-3-Hydroxy-3-methylglutaryl-CoA acetoacetate-lyase, encoded by SAMN02745208_00706.
- ATP [cytoplasm] + Acetoacetate [cytoplasm] + CoA [cytoplasm] + 1.14603 prot-A0A8B4BTR1 [unknownCompartment3] -> AMP [cytoplasm] + Acetoacetyl-CoA [cytoplasm] + PPi [cytoplasm]. Acetoacetate:CoA ligase (AMP-forming), encoded by SAMN02745208_00874.
- AMP [cytoplasm] + Acetoacetyl-CoA [cytoplasm] + PPi [cytoplasm] + 1.09513 prot-A0A8B4BTR1 [unknownCompartment3] -> ATP [cytoplasm] + Acetoacetate [cytoplasm] + CoA [cytoplasm]. Acetoacetate:CoA ligase (AMP-forming) (reversible), encoded by SAMN02745208_00874.
- Acetoacetate [cytoplasm] + H+ [cytoplasm] + NADH [cytoplasm] + 0.0109107 prot-A0A8B4BV02 [unknownCompartment3] -> (R)-3-Hydroxybutanoate [cytoplasm] + NAD [cytoplasm]. (R)-3-Hydroxybutanoate:NAD+ oxidoreductase (reversible), encoded by SAMN02745208_01418.
- (R)-3-Hydroxybutanoate [cytoplasm] + NAD [cytoplasm] + 0.00584218 prot-A0A8B4BV02 [unknownCompartment3] -> Acetoacetate [cytoplasm] + H+ [cytoplasm] + NADH [cytoplasm]. (R)-3-Hydroxybutanoate:NAD+ oxidoreductase, encoded by SAMN02745208_01418.
- Acetoacetyl-CoA [cytoplasm] + H+ [cytoplasm] + NADH [cytoplasm] + 0.000194335 prot-A0A8B4BW45 [unknownCompartment3] -> (S)-3-Hydroxybutanoyl-CoA [cytoplasm] + NAD [cytoplasm]. (S)-3-Hydroxybutanoyl-CoA:NAD+ oxidoreductase (reversible), encoded by SAMN02745208_02428.
- (S)-3-Hydroxybutanoyl-CoA [cytoplasm] + NAD [cytoplasm] + 0.589481 prot-A0A8B4BW45 [unknownCompartment3] -> Acetoacetyl-CoA [cytoplasm] + H+ [cytoplasm] + NADH [cytoplasm]. (S)-3-Hydroxybutanoyl-CoA:NAD+ oxidoreductase, encoded by SAMN02745208_02428.
- Acetoacetyl-CoA [cytoplasm] + H+ [cytoplasm] + NADH [cytoplasm] + 0.000532723 prot-A0A8B4BV79 [unknownCompartment3] -> (S)-3-Hydroxybutanoyl-CoA [cytoplasm] + NAD [cytoplasm]. (S)-3-Hydroxybutanoyl-CoA:NAD+ oxidoreductase (reversible), encoded by SAMN02745208_01977.
- (S)-3-Hydroxybutanoyl-CoA [cytoplasm] + NAD [cytoplasm] + 1.61593 prot-A0A8B4BV79 [unknownCompartment3] -> Acetoacetyl-CoA [cytoplasm] + H+ [cytoplasm] + NADH [cytoplasm]. (S)-3-Hydroxybutanoyl-CoA:NAD+ oxidoreductase, encoded by SAMN02745208_01977.
- Acetoacetyl-CoA [cytoplasm] + H+ [cytoplasm] + NADPH [cytoplasm] + 0.142493 prot-A0A8B4BW45 [unknownCompartment3] -> (S)-3-Hydroxybutanoyl-CoA [cytoplasm] + NADP [cytoplasm]. 3-HYDROXYBUTYRYL-COA-DEHYDROGENASE-RXN, encoded by SAMN02745208_02428.
- (S)-3-Hydroxybutanoyl-CoA [cytoplasm] + 0.00136693 prot-A0A8B4BUK0 [unknownCompartment3] -> Crotonoyl-CoA [cytoplasm] + H2O [cytoplasm]. (S)-3-hydroxybutanoyl-CoA hydro-lyase (reversible), encoded by SAMN02745208_01776.
- Crotonoyl-CoA [cytoplasm] + FADH2 [cytoplasm] + 0.360839 prot-A0A8B4BSC7 [unknownCompartment3] -> Butanoyl-CoA [cytoplasm] + FAD [cytoplasm]. butanoyl-CoA:electron-transfer flavoprotein 2,3-oxidoreductase (reversible), encoded by SAMN02745208_00950.
- Butanoyl-CoA [cytoplasm] + FAD [cytoplasm] + 1.12017 prot-A0A8B4BSC7 [unknownCompartment3] -> Crotonoyl-CoA [cytoplasm] + FADH2 [cytoplasm]. butanoyl-CoA:electron-transfer flavoprotein 2,3-oxidoreductase, encoded by SAMN02745208_00950.
- Crotonoyl-CoA [cytoplasm] + H2O [cytoplasm] + 0.407705 prot-A0A8B4BUK0 [unknownCompartment3] -> (S)-3-Hydroxybutanoyl-CoA [cytoplasm]. (S)-3-hydroxybutanoyl-CoA hydro-lyase, encoded by SAMN02745208_01776.